Metabolic pathways - Chitinibacter bivalviorum (part 2 of 7)
KEGG pathway chiz01100
Organism: Chitinibacter bivalviorum (Prokaryotes > Bacteria > Betaproteobacteria > Chitinibacter)
The steps and any description are KEGG's general ones. This genome's genes are matched to them by orthology.

Histidine biosynthesis, PRPP => histidine (module M00026, complete in this genome):
(4) 5-(5-Phospho-D-ribosylaminoformimino)-1-(5-phosphoribosyl)-imidazole-4-carboxamide <=> N-(5'-Phospho-D-1'-ribulosylformimino)-5-amino-1-(5''-phospho-D-ribosyl)-4-imidazolecarboxamide (R04640, EC 5.3.1.16). Catalysed by phosphoribosylformimino-5-aminoimidazole carboxamide ribotide isomerase: hisA (HQ393_11620).
(5) N-(5'-Phospho-D-1'-ribulosylformimino)-5-amino-1-(5''-phospho-D-ribosyl)-4-imidazolecarboxamide <=> D-erythro-1-(Imidazol-4-yl)glycerol 3-phosphate. N-(5'-Phospho-D-1'-ribulosylformimino)-5-amino-1-(5''-phospho-D-ribosyl)-4-imidazolecarboxamide + L-Glutamine <=> D-erythro-1-(Imidazol-4-yl)glycerol 3-phosphate + 1-(5'-Phosphoribosyl)-5-amino-4-imidazolecarboxamide + L-Glutamate (R04558, EC 4.3.2.10). Catalysed by imidazole glycerol-phosphate synthase subunit HisF: hisF (HQ393_11630); imidazole glycerol-phosphate synthase subunit HisH: hisH (HQ393_11615).
(6) D-erythro-1-(Imidazol-4-yl)glycerol 3-phosphate <=> 3-(Imidazol-4-yl)-2-oxopropyl phosphate. D-erythro-1-(Imidazol-4-yl)glycerol 3-phosphate <=> 3-(Imidazol-4-yl)-2-oxopropyl phosphate + H2O (R03457, EC 4.2.1.19). Catalysed by imidazoleglycerol-phosphate dehydratase: hisB (HQ393_11610).
(7) 3-(Imidazol-4-yl)-2-oxopropyl phosphate <=> L-Histidinol phosphate. L-Histidinol phosphate + 2-Oxoglutarate <=> 3-(Imidazol-4-yl)-2-oxopropyl phosphate + L-Glutamate (R03243, EC 2.6.1.9). Catalysed by histidinol-phosphate aminotransferase: HQ393_07710, HQ393_09570.
(8) L-Histidinol phosphate <=> L-Histidinol. L-Histidinol phosphate + H2O <=> L-Histidinol + Orthophosphate (R03013, EC 3.1.3.15). Catalysed by histidinol-phosphatase: hisN (HQ393_02540).
(9) L-Histidinol <=> L-Histidinal. L-Histidinol + NAD+ <=> L-Histidinal + NADH + H+ (R03012, EC 1.1.1.23). Catalysed by histidinol dehydrogenase: hisD (HQ393_11585).
(10) L-Histidinal <=> L-Histidine. L-Histidinal + H2O + NAD+ <=> L-Histidine + NADH + H+ (R01163, EC 1.1.1.23). Catalysed by histidinol dehydrogenase: hisD.

Glycolysis (Embden-Meyerhof pathway), glucose => pyruvate (module M00001, complete in this genome):
(1) alpha-D-Glucose <=> alpha-D-Glucose 6-phosphate. Polyphosphate + alpha-D-Glucose <=> Polyphosphate + alpha-D-Glucose 6-phosphate (R02189, EC 2.7.1.63). Catalysed by polyphosphate glucokinase: HQ393_14335.
(2) alpha-D-Glucose 6-phosphate <=> D-Fructose 6-phosphate. Reaction R13199 (pgi), as in step 9 of module M00004.
(3) D-Fructose 6-phosphate <=> D-Fructose 1,6-bisphosphate. ATP + D-Fructose 6-phosphate <=> ADP + D-Fructose 1,6-bisphosphate (R00756, EC 2.7.1.11). Catalysed by ATP-dependent phosphofructokinase / diphosphate-dependent phosphofructokinase: HQ393_00810.
(4) D-Fructose 1,6-bisphosphate <=> Glycerone phosphate + D-Glyceraldehyde 3-phosphate (R01068, EC 4.1.2.13). Catalysed by fructose-bisphosphate aldolase, class II: HQ393_10535.
(5) Glycerone phosphate <=> D-Glyceraldehyde 3-phosphate. D-Glyceraldehyde 3-phosphate <=> Glycerone phosphate (R01015, EC 5.3.1.1). Catalysed by triosephosphate isomerase (TIM): tpiA (HQ393_08925).
(6) D-Glyceraldehyde 3-phosphate <=> 3-Phospho-D-glyceroyl phosphate. D-Glyceraldehyde 3-phosphate + Orthophosphate + NAD+ <=> 3-Phospho-D-glyceroyl phosphate + NADH + H+ (R01061, EC 1.2.1.12). Catalysed by glyceraldehyde 3-phosphate dehydrogenase (phosphorylating): gap (HQ393_00355).
(7) 3-Phospho-D-glyceroyl phosphate <=> 3-Phospho-D-glycerate. ATP + 3-Phospho-D-glycerate <=> ADP + 3-Phospho-D-glyceroyl phosphate (R01512, EC 2.7.2.3). Catalysed by phosphoglycerate kinase: HQ393_04410.
(8) 3-Phospho-D-glycerate <=> 2-Phospho-D-glycerate. 2-Phospho-D-glycerate <=> 3-Phospho-D-glycerate (R01518, EC 5.4.2.12). Catalysed by 2,3-bisphosphoglycerate-independent phosphoglycerate mutase: HQ393_01070.
(9) 2-Phospho-D-glycerate <=> Phosphoenolpyruvate. 2-Phospho-D-glycerate <=> Phosphoenolpyruvate + H2O (R00658, EC 4.2.1.11). Catalysed by enolase 1/2/3: eno (HQ393_03995).
(10) Phosphoenolpyruvate <=> Pyruvate. ATP + Pyruvate <=> ADP + Phosphoenolpyruvate (R00200, EC 2.7.1.40). Catalysed by pyruvate kinase: pyk (HQ393_03290), pyk (HQ393_07315).

Cobalamin biosynthesis, cobyrinate a,c-diamide => cobalamin (module M00122, complete in this genome):
(1) Cob(II)yrinate a,c diamide <=> Adenosyl cobyrinate a,c diamide. 2 ATP + 2 Cob(II)yrinate a,c diamide + [Reduced NADPH---hemoprotein reductase] <=> 2 Triphosphate + 2 Adenosyl cobyrinate a,c diamide + [Oxidized NADPH---hemoprotein reductase] (R12184, EC 2.5.1.17). Catalysed by cob(I)alamin adenosyltransferase: cobO (HQ393_03785).
(2) Adenosyl cobyrinate a,c diamide <=> Adenosyl cobyrinate hexaamide. Adenosyl cobyrinate a,c diamide + 4 L-Glutamine + 4 ATP + 4 H2O <=> Adenosyl cobyrinate hexaamide + 4 L-Glutamate + 4 Orthophosphate + 4 ADP (R05225, EC 6.3.5.10). Catalysed by adenosylcobyric acid synthase: HQ393_02195.
(3) Adenosyl cobyrinate hexaamide <=> Adenosyl cobinamide. ATP + Adenosyl cobyrinate hexaamide + (R)-1-Aminopropan-2-ol <=> ADP + Orthophosphate + Adenosyl cobinamide (R07302, EC 6.3.1.10). Catalysed by cobalamin biosynthesis protein CobC: HQ393_03775; adenosylcobinamide-phosphate synthase: HQ393_03770, HQ393_07975.
(4) Adenosyl cobinamide <=> Adenosyl cobinamide phosphate. Adenosyl cobinamide + ATP <=> Adenosyl cobinamide phosphate + ADP (R05221, EC 2.7.1.156). Catalysed by adenosylcobinamide kinase / adenosylcobinamide-phosphate guanylyltransferase: HQ393_09580. Alternatively: Adenosyl cobinamide + GTP <=> Adenosyl cobinamide phosphate + GDP (R06558, EC 2.7.1.156). Catalysed by adenosylcobinamide kinase / adenosylcobinamide-phosphate guanylyltransferase: HQ393_09580.
  Alternative to steps 3-4: Adenosyl cobyrinate hexaamide <=> Adenosyl cobinamide phosphate. Adenosyl cobyrinate hexaamide + D-1-Aminopropan-2-ol O-phosphate + ATP <=> Adenosyl cobinamide phosphate + ADP + Orthophosphate (R06529, EC 6.3.1.10). Catalysed by cobalamin biosynthesis protein CobC: HQ393_03775; adenosylcobinamide-phosphate synthase: HQ393_03770, HQ393_07975.
(5) Adenosyl cobinamide phosphate <=> Adenosine-GDP-cobinamide. Adenosyl cobinamide phosphate + GTP <=> Adenosine-GDP-cobinamide + Diphosphate (R05222, EC 2.7.7.62). Catalysed by adenosylcobinamide kinase / adenosylcobinamide-phosphate guanylyltransferase: HQ393_09580.
(6) New starting compound: Dimethylbenzimidazole <=> N1-(5-Phospho-alpha-D-ribosyl)-5,6-dimethylbenzimidazole. Nicotinate D-ribonucleotide + Dimethylbenzimidazole <=> Nicotinate + N1-(5-Phospho-alpha-D-ribosyl)-5,6-dimethylbenzimidazole + H+ (R04148, EC 2.4.2.21). Catalysed by nicotinate-nucleotide--dimethylbenzimidazole phosphoribosyltransferase: cobT (HQ393_11915).
(7) N1-(5-Phospho-alpha-D-ribosyl)-5,6-dimethylbenzimidazole <=> alpha-Ribazole. N1-(5-Phospho-alpha-D-ribosyl)-5,6-dimethylbenzimidazole + H2O <=> alpha-Ribazole + Orthophosphate (R04594, EC 3.1.3.73). Catalysed by alpha-ribazole phosphatase: HQ393_11920.
(8) Adenosine-GDP-cobinamide + alpha-Ribazole <=> Cobamide coenzyme. Cobamide coenzyme + GMP <=> Adenosine-GDP-cobinamide + alpha-Ribazole (R05223, EC 2.7.8.26). Catalysed by adenosylcobinamide-GDP ribazoletransferase: cobS (HQ393_11925).

Pimeloyl-ACP biosynthesis, BioC-BioH pathway, malonyl-ACP => pimeloyl-ACP (module M00572, complete in this genome):
(1) Malonyl-[acyl-carrier protein] <=> Malonyl-[acp] methyl ester. S-Adenosyl-L-methionine + Malonyl-[acyl-carrier protein] <=> S-Adenosyl-L-homocysteine + Malonyl-[acp] methyl ester (R09543, EC 2.1.1.197). Catalysed by malonyl-CoA O-methyltransferase: bioC (HQ393_03565).
(2) Malonyl-[acp] methyl ester <=> 3-Ketoglutaryl-[acp] methyl ester. Malonyl-[acp] methyl ester + Malonyl-[acyl-carrier protein] <=> 3-Ketoglutaryl-[acp] methyl ester + CO2 + Acyl-carrier protein (R10115, EC 2.3.1.179). Catalysed by 3-oxoacyl-[acyl-carrier-protein] synthase II: fabF.
(3) 3-Ketoglutaryl-[acp] methyl ester <=> 3-Hydroxyglutaryl-[acp] methyl ester. 3-Ketoglutaryl-[acp] methyl ester + NADPH + H+ <=> 3-Hydroxyglutaryl-[acp] methyl ester + NADP+ (R10116, EC 1.1.1.100). Catalysed by 3-oxoacyl-[acyl-carrier protein] reductase: fabG.
(4) 3-Hydroxyglutaryl-[acp] methyl ester <=> Enoylglutaryl-[acp] methyl ester. 3-Hydroxyglutaryl-[acp] methyl ester <=> Enoylglutaryl-[acp] methyl ester + H2O (R10117, EC 4.2.1.59). Catalysed by 3-hydroxyacyl-[acyl-carrier-protein] dehydratase: fabZ.
(5) Enoylglutaryl-[acp] methyl ester <=> Glutaryl-[acp] methyl ester. Enoylglutaryl-[acp] methyl ester + NADPH + H+ <=> Glutaryl-[acp] methyl ester + NADP+ (R10118, EC 1.3.1.10). Catalysed by enoyl-[acyl-carrier protein] reductase I: fabI, HQ393_16405.
(6) Glutaryl-[acp] methyl ester <=> 3-Ketopimeloyl-[acp] methyl ester. Glutaryl-[acp] methyl ester + Malonyl-[acyl-carrier protein] <=> 3-Ketopimeloyl-[acp] methyl ester + CO2 + Acyl-carrier protein (R10119, EC 2.3.1.179). Catalysed by 3-oxoacyl-[acyl-carrier-protein] synthase II: fabF.
(7) 3-Ketopimeloyl-[acp] methyl ester <=> 3-Hydroxypimeloyl-[acp] methyl ester. 3-Ketopimeloyl-[acp] methyl ester + NADPH + H+ <=> 3-Hydroxypimeloyl-[acp] methyl ester + NADP+ (R10120, EC 1.1.1.100). Catalysed by 3-oxoacyl-[acyl-carrier protein] reductase: fabG.
(8) 3-Hydroxypimeloyl-[acp] methyl ester <=> Enoylpimeloyl-[acp] methyl ester. 3-Hydroxypimeloyl-[acp] methyl ester <=> Enoylpimeloyl-[acp] methyl ester + H2O (R10121, EC 4.2.1.59). Catalysed by 3-hydroxyacyl-[acyl-carrier-protein] dehydratase: fabZ.
(9) Enoylpimeloyl-[acp] methyl ester <=> Pimeloyl-[acyl-carrier protein] methyl ester. Enoylpimeloyl-[acp] methyl ester + NADPH + H+ <=> Pimeloyl-[acyl-carrier protein] methyl ester + NADP+ (R10122, EC 1.3.1.10). Catalysed by enoyl-[acyl-carrier protein] reductase I: fabI, HQ393_16405.
(10) Pimeloyl-[acyl-carrier protein] methyl ester <=> Pimeloyl-[acyl-carrier protein]. Pimeloyl-[acyl-carrier protein] methyl ester + H2O <=> Pimeloyl-[acyl-carrier protein] + Methanol (R09725, EC 3.1.1.85). Catalysed by pimeloyl-[acyl-carrier protein] methyl ester esterase: bioH (HQ393_02190).

Ubiquinone biosynthesis, prokaryotes, chorismate (+ polyprenyl-PP) => ubiquinol (module M00117, complete in this genome):
(1) Chorismate <=> 4-Hydroxybenzoate. 4-Hydroxybenzoate + Pyruvate <=> Chorismate (R01302, EC 4.1.3.40). Catalysed by chorismate lyase: HQ393_02825.
(2) 4-Hydroxybenzoate + all-trans-Polyprenyl diphosphate <=> 4-Hydroxy-3-polyprenylbenzoate. all-trans-Polyprenyl diphosphate + 4-Hydroxybenzoate <=> 4-Hydroxy-3-polyprenylbenzoate + Diphosphate (R05000, EC 2.5.1.39). Catalysed by 4-hydroxybenzoate polyprenyltransferase: ubiA (HQ393_02820).
(3) 4-Hydroxy-3-polyprenylbenzoate <=> 2-Polyprenylphenol. 2-Polyprenylphenol + CO2 <=> 4-Hydroxy-3-polyprenylbenzoate (R04985, EC 4.1.1.98). Catalysed by 4-hydroxy-3-polyprenylbenzoate decarboxylase: ubiD (HQ393_02420); flavin prenyltransferase: HQ393_01620.
(4) 2-Polyprenylphenol <=> 2-Polyprenyl-6-hydroxyphenol. 2-Polyprenylphenol + NADPH + H+ + Oxygen <=> 2-Polyprenyl-6-hydroxyphenol + NADP+ + H2O (R08768, EC 1.14.13.240). Catalysed by 2-polyprenylphenol 6-hydroxylase: HQ393_00085.
(5) 2-Polyprenyl-6-hydroxyphenol <=> 2-Polyprenyl-6-methoxyphenol. 2-Polyprenyl-6-hydroxyphenol + S-Adenosyl-L-methionine <=> 2-Polyprenyl-6-methoxyphenol + S-Adenosyl-L-homocysteine (R08769, EC 2.1.1.222). Catalysed by 2-polyprenyl-6-hydroxyphenyl methylase / 3-demethylubiquinone-9 3-methyltransferase: ubiG (HQ393_06825).
(6) 2-Polyprenyl-6-methoxyphenol <=> 2-Methoxy-6-all-trans-polyprenyl-1,4-benzoquinol. 2-Polyprenyl-6-methoxyphenol + Oxygen <=> 2-Methoxy-6-all-trans-polyprenyl-1,4-benzoquinol + H2O (R12658, EC 1.14.13.-). Catalysed by 2-octaprenyl-6-methoxyphenol hydroxylase: HQ393_04080.
(7) 2-Methoxy-6-all-trans-polyprenyl-1,4-benzoquinol <=> 5-Methoxy-2-methyl-3-(all-trans-polyprenyl)benzene-1,4-diol. S-Adenosyl-L-methionine + 2-Methoxy-6-all-trans-polyprenyl-1,4-benzoquinol <=> S-Adenosyl-L-homocysteine + 5-Methoxy-2-methyl-3-(all-trans-polyprenyl)benzene-1,4-diol (R09737, EC 2.1.1.201). Catalysed by demethylmenaquinone methyltransferase / 2-methoxy-6-polyprenyl-1,4-benzoquinol methylase: ubiE (HQ393_16030).
(8) 5-Methoxy-2-methyl-3-(all-trans-polyprenyl)benzene-1,4-diol <=> 3-Demethylubiquinol. 5-Methoxy-2-methyl-3-(all-trans-polyprenyl)benzene-1,4-diol + Reduced acceptor + Oxygen <=> 3-Demethylubiquinol + Acceptor + H2O (R12067, EC 1.14.99.60). Catalysed by 3-demethoxyubiquinol 3-hydroxylase: coq7 (HQ393_01185).
(9) 3-Demethylubiquinol <=> Ubiquinol. S-Adenosyl-L-methionine + 3-Demethylubiquinol <=> S-Adenosyl-L-homocysteine + Ubiquinol (R12657, EC 2.1.1.64). Catalysed by 2-polyprenyl-6-hydroxyphenyl methylase / 3-demethylubiquinone-9 3-methyltransferase: ubiG.

Deoxyribonucleotide biosynthesis, ADP/GDP/CDP/UDP => dATP/dGTP/dCTP/dUTP (module M00053, complete in this genome):
(1) ADP <=> dADP. dADP + Thioredoxin disulfide + H2O <=> Thioredoxin + ADP (R02017, EC 1.17.4.1). Catalysed by ribonucleoside-diphosphate reductase alpha chain: HQ393_06790; ribonucleoside-diphosphate reductase beta chain: HQ393_06775.
(2) dADP <=> dATP. ATP + dADP <=> ADP + dATP (R01137, EC 2.7.4.6). Catalysed by nucleoside-diphosphate kinase: ndk (HQ393_06425).
(3) New starting compound: GDP <=> dGDP. dGDP + Thioredoxin disulfide + H2O <=> GDP + Thioredoxin (R02019, EC 1.17.4.1). Catalysed by ribonucleoside-diphosphate reductase alpha chain: HQ393_06790; ribonucleoside-diphosphate reductase beta chain: HQ393_06775.
(4) dGDP <=> dGTP. ATP + dGDP <=> ADP + dGTP (R01857, EC 2.7.4.6). Catalysed by nucleoside-diphosphate kinase: ndk.
(5) New starting compound: CDP <=> dCDP. dCDP + Thioredoxin disulfide + H2O <=> Thioredoxin + CDP (R02024, EC 1.17.4.1). Catalysed by ribonucleoside-diphosphate reductase alpha chain: HQ393_06790; ribonucleoside-diphosphate reductase beta chain: HQ393_06775.
(6) dCDP <=> dCTP. ATP + dCDP <=> ADP + dCTP (R02326, EC 2.7.4.6). Catalysed by nucleoside-diphosphate kinase: ndk.
(7) New starting compound: UDP <=> dUDP. dUDP + Thioredoxin disulfide + H2O <=> Thioredoxin + UDP (R02018, EC 1.17.4.1). Catalysed by ribonucleoside-diphosphate reductase alpha chain: HQ393_06790; ribonucleoside-diphosphate reductase beta chain: HQ393_06775.
(8) dUDP <=> dUTP. ATP + dUDP <=> ADP + dUTP (R02331, EC 2.7.4.6). Catalysed by nucleoside-diphosphate kinase: ndk.

Siroheme biosynthesis, glutamyl-tRNA => siroheme (module M00846, complete in this genome):
(1) L-Glutamyl-tRNA(Glu) <=> (S)-4-Amino-5-oxopentanoate. Reaction R04109 (HQ393_11195), as in step 2 of module M00121.
(2) (S)-4-Amino-5-oxopentanoate <=> 5-Aminolevulinate. Reaction R02272 (hemL), as in step 3 of module M00121.
(3) 5-Aminolevulinate <=> Porphobilinogen. Reaction R00036 (hemB), as in step 4 of module M00121.
(4) Porphobilinogen <=> Hydroxymethylbilane. Reaction R00084 (hemC), as in step 5 of module M00121.
(5) Hydroxymethylbilane <=> Uroporphyrinogen III. Reaction R03165 (HQ393_13825), as in step 6 of module M00121.
(6) Uroporphyrinogen III <=> Precorrin 2. 2 S-Adenosyl-L-methionine + Uroporphyrinogen III <=> 2 S-Adenosyl-L-homocysteine + Precorrin 2 (R03194, EC 2.1.1.107). Catalysed by uroporphyrin-III C-methyltransferase / precorrin-2 dehydrogenase / sirohydrochlorin ferrochelatase: cobA (HQ393_09485); uroporphyrin-III C-methyltransferase: HQ393_13820.
(7) Precorrin 2 <=> Sirohydrochlorin. Precorrin 2 + NAD+ <=> Sirohydrochlorin + NADH + H+ (R03947, EC 1.3.1.76). Catalysed by uroporphyrin-III C-methyltransferase / precorrin-2 dehydrogenase / sirohydrochlorin ferrochelatase: cobA.
(8) Sirohydrochlorin <=> Siroheme. Siroheme + 2 H+ <=> Fe2+ + Sirohydrochlorin (R02864, EC 4.99.1.4). Catalysed by uroporphyrin-III C-methyltransferase / precorrin-2 dehydrogenase / sirohydrochlorin ferrochelatase: cobA.

Ubiquinone biosynthesis, O2-independent, prokaryotes, chorismate (+ polyprenyl-PP) => ubiquinol (module M00989, complete in this genome):
(1) Chorismate <=> 4-Hydroxybenzoate. Reaction R01302 (HQ393_02825), as in step 1 of module M00117.
(2) 4-Hydroxybenzoate + all-trans-Polyprenyl diphosphate <=> 4-Hydroxy-3-polyprenylbenzoate. Reaction R05000 (ubiA), as in step 2 of module M00117.
(3) 4-Hydroxy-3-polyprenylbenzoate <=> 2-Polyprenylphenol. Reaction R04985 (ubiD, HQ393_01620), as in step 3 of module M00117.
(4) 2-Polyprenylphenol <=> 2-Polyprenyl-6-hydroxyphenol. 2-Polyprenylphenol + Prephenate + Acceptor <=> 2-Polyprenyl-6-hydroxyphenol + Phenylpyruvate + CO2 + Reduced acceptor (R13439, EC 1.97.1.15). Catalysed by 2-(all-trans-polyprenyl)phenol 6-hydroxylase (prephenate) UbiU: HQ393_14445; 2-(all-trans-polyprenyl)phenol 6-hydroxylase (prephenate) UbiV: HQ393_14440.
(5) 2-Polyprenyl-6-hydroxyphenol <=> 2-Polyprenyl-6-methoxyphenol. Reaction R08769 (ubiG), as in step 5 of module M00117.
(6) 2-Polyprenyl-6-methoxyphenol <=> 2-Methoxy-6-all-trans-polyprenyl-1,4-benzoquinol. 2-Polyprenyl-6-methoxyphenol + Prephenate + Acceptor <=> 2-Methoxy-6-all-trans-polyprenyl-1,4-benzoquinol + Phenylpyruvate + CO2 + Reduced acceptor (R13440, EC 1.97.1.15). Catalysed by 2-(all-trans-polyprenyl)phenol 6-hydroxylase (prephenate) UbiU: HQ393_14445; 2-(all-trans-polyprenyl)phenol 6-hydroxylase (prephenate) UbiV: HQ393_14440.
(7) 2-Methoxy-6-all-trans-polyprenyl-1,4-benzoquinol <=> 5-Methoxy-2-methyl-3-(all-trans-polyprenyl)benzene-1,4-diol. Reaction R09737 (ubiE), as in step 7 of module M00117.
(8) 5-Methoxy-2-methyl-3-(all-trans-polyprenyl)benzene-1,4-diol <=> 3-Demethylubiquinol. 5-Methoxy-2-methyl-3-(all-trans-polyprenyl)benzene-1,4-diol + Prephenate + Acceptor <=> 3-Demethylubiquinol + Phenylpyruvate + CO2 + Reduced acceptor (R13441, EC 1.97.1.15). Catalysed by 2-(all-trans-polyprenyl)phenol 6-hydroxylase (prephenate) UbiU: HQ393_14445; 2-(all-trans-polyprenyl)phenol 6-hydroxylase (prephenate) UbiV: HQ393_14440.
(9) 3-Demethylubiquinol <=> Ubiquinol. Reaction R12657 (ubiG), as in step 9 of module M00117.

PreQ1 biosynthesis, GTP => 7-Aminomethyl-7-deazaguanine (module M00988, complete in this genome):
(1) GTP <=> Formamidopyrimidine nucleoside triphosphate. Reaction R00428 (HQ393_11060, HQ393_00250), as in step 1 of module M00126.
(2) Formamidopyrimidine nucleoside triphosphate <=> 2,5-Diaminopyrimidine nucleoside triphosphate. Reaction R05046 (HQ393_11060, HQ393_00250), as in step 2 of module M00126.
(3) 2,5-Diaminopyrimidine nucleoside triphosphate <=> 2,5-Diamino-6-(5'-triphosphoryl-3',4'-trihydroxy-2'-oxopentyl)-amino-4-oxopyrimidine. Reaction R05048 (HQ393_11060, HQ393_00250), as in step 3 of module M00126.
(4) 2,5-Diamino-6-(5'-triphosphoryl-3',4'-trihydroxy-2'-oxopentyl)-amino-4-oxopyrimidine <=> 7,8-Dihydroneopterin 3'-triphosphate. Reaction R04639 (HQ393_11060, HQ393_00250), as in step 4 of module M00126.
(5) 7,8-Dihydroneopterin 3'-triphosphate <=> 6-Carboxy-5,6,7,8-tetrahydropterin. 7,8-Dihydroneopterin 3'-triphosphate + H2O <=> 6-Carboxy-5,6,7,8-tetrahydropterin + Acetaldehyde + Triphosphate (R09959, EC 4.1.2.50). Catalysed by 6-pyruvoyltetrahydropterin/6-carboxytetrahydropterin synthase: HQ393_15960.
(6) 6-Carboxy-5,6,7,8-tetrahydropterin <=> 7-Carboxy-7-carbaguanine. 6-Carboxy-5,6,7,8-tetrahydropterin <=> 7-Carboxy-7-carbaguanine + Ammonia (R10002, EC 4.3.99.3). Catalysed by 7-carboxy-7-deazaguanine synthase: queE (HQ393_12990).
(7) 7-Carboxy-7-carbaguanine <=> 7-Cyano-7-carbaguanine. 2 ATP + Ammonia + 7-Carboxy-7-carbaguanine <=> 2 AMP + 2 Diphosphate + 7-Cyano-7-carbaguanine (R09978, EC 6.3.4.20). Catalysed by 7-cyano-7-deazaguanine synthase: queC (HQ393_12985).
(8) 7-Cyano-7-carbaguanine <=> 7-Aminomethyl-7-carbaguanine. 7-Aminomethyl-7-carbaguanine + 2 NADP+ <=> 7-Cyano-7-carbaguanine + 2 NADPH + 2 H+ (R07605, EC 1.7.1.13). Catalysed by 7-cyano-7-deazaguanine reductase: queF (HQ393_04495).

Shikimate pathway, phosphoenolpyruvate + erythrose-4P => chorismate (module M00022, complete in this genome):
(1) Phosphoenolpyruvate + D-Erythrose 4-phosphate <=> 2-Dehydro-3-deoxy-D-arabino-heptonate 7-phosphate. Phosphoenolpyruvate + D-Erythrose 4-phosphate + H2O <=> 2-Dehydro-3-deoxy-D-arabino-heptonate 7-phosphate + Orthophosphate (R01826, EC 2.5.1.54). Catalysed by 3-deoxy-7-phosphoheptulonate synthase: aroG (HQ393_13070); 3-deoxy-7-phosphoheptulonate synthase: aroF (HQ393_05245).
(2) 2-Dehydro-3-deoxy-D-arabino-heptonate 7-phosphate <=> 3-Dehydroquinate. 2-Dehydro-3-deoxy-D-arabino-heptonate 7-phosphate <=> 3-Dehydroquinate + Orthophosphate (R03083, EC 4.2.3.4). Catalysed by 3-dehydroquinate synthase: aroB (HQ393_16535).
(3) 3-Dehydroquinate <=> 3-Dehydroshikimate. 3-Dehydroquinate <=> 3-Dehydroshikimate + H2O (R03084, EC 4.2.1.10). Catalysed by 3-dehydroquinate dehydratase II: aroQ (HQ393_01880).
(4) 3-Dehydroshikimate <=> Shikimate. Shikimate + NADP+ <=> 3-Dehydroshikimate + NADPH + H+ (R02413, EC 1.1.1.25). Catalysed by shikimate dehydrogenase: aroE (HQ393_01795).
(5) Shikimate <=> Shikimate 3-phosphate. ATP + Shikimate <=> ADP + Shikimate 3-phosphate (R02412, EC 2.7.1.71). Catalysed by shikimate kinase: HQ393_16530.
(6) Shikimate 3-phosphate <=> 5-O-(1-Carboxyvinyl)-3-phosphoshikimate. Phosphoenolpyruvate + Shikimate 3-phosphate <=> Orthophosphate + 5-O-(1-Carboxyvinyl)-3-phosphoshikimate (R03460, EC 2.5.1.19). Catalysed by 3-phosphoshikimate 1-carboxyvinyltransferase: aroA (HQ393_09665).
(7) 5-O-(1-Carboxyvinyl)-3-phosphoshikimate <=> Chorismate. 5-O-(1-Carboxyvinyl)-3-phosphoshikimate <=> Chorismate + Orthophosphate (R01714, EC 4.2.3.5). Catalysed by chorismate synthase: aroC (HQ393_00370).

UDP-MurNAc biosynthesis, Fru-6P => UDP-MurNAc (module M00995, complete in this genome):
(1) D-Fructose 6-phosphate <=> D-Glucosamine 6-phosphate. L-Glutamine + D-Fructose 6-phosphate <=> L-Glutamate + D-Glucosamine 6-phosphate (R00768, EC 2.6.1.16). Catalysed by glutamine---fructose-6-phosphate transaminase (isomerizing): HQ393_02495, glmS (HQ393_08210), glmS (HQ393_17380).
(2) D-Glucosamine 6-phosphate <=> alpha-D-Glucosamine 1-phosphate. alpha-D-Glucosamine 1-phosphate <=> D-Glucosamine 6-phosphate (R02060, EC 5.4.2.10). Catalysed by phosphoglucosamine mutase: glmM (HQ393_08950).
(3) alpha-D-Glucosamine 1-phosphate <=> N-Acetyl-alpha-D-glucosamine 1-phosphate. Acetyl-CoA + alpha-D-Glucosamine 1-phosphate <=> CoA + N-Acetyl-alpha-D-glucosamine 1-phosphate (R05332, EC 2.3.1.157). Catalysed by bifunctional UDP-N-acetylglucosamine pyrophosphorylase / glucosamine-1-phosphate N-acetyltransferase: glmU (HQ393_13760).
(4) N-Acetyl-alpha-D-glucosamine 1-phosphate <=> UDP-N-acetyl-alpha-D-glucosamine. UTP + N-Acetyl-alpha-D-glucosamine 1-phosphate <=> Diphosphate + UDP-N-acetyl-alpha-D-glucosamine (R00416, EC 2.7.7.23). Catalysed by bifunctional UDP-N-acetylglucosamine pyrophosphorylase / glucosamine-1-phosphate N-acetyltransferase: glmU.
(5) UDP-N-acetyl-alpha-D-glucosamine <=> UDP-N-acetyl-3-(1-carboxyvinyl)-D-glucosamine. Phosphoenolpyruvate + UDP-N-acetyl-alpha-D-glucosamine <=> UDP-N-acetyl-3-(1-carboxyvinyl)-D-glucosamine + Orthophosphate (R00660, EC 2.5.1.7). Catalysed by UDP-N-acetylglucosamine 1-carboxyvinyltransferase: murA (HQ393_11555).
(6) UDP-N-acetyl-3-(1-carboxyvinyl)-D-glucosamine <=> UDP-N-acetylmuramate. UDP-N-acetylmuramate + NAD+ <=> UDP-N-acetyl-3-(1-carboxyvinyl)-D-glucosamine + NADH + H+ (R03191, EC 1.3.1.98). Catalysed by UDP-N-acetylmuramate dehydrogenase: murB (HQ393_08175). Alternatively: UDP-N-acetylmuramate + NADP+ <=> UDP-N-acetyl-3-(1-carboxyvinyl)-D-glucosamine + NADPH + H+ (R03192, EC 1.3.1.98). Catalysed by UDP-N-acetylmuramate dehydrogenase: murB.

Tryptophan biosynthesis, chorismate => tryptophan (module M00023, complete in this genome):
(1) Chorismate <=> Anthranilate. Chorismate + Ammonia <=> Anthranilate + Pyruvate + H2O (R00985, EC 4.1.3.27). Catalysed by anthranilate synthase component I: HQ393_06440; anthranilate synthase component II: HQ393_02240, HQ393_06445. Alternatively: Chorismate + L-Glutamine <=> Anthranilate + Pyruvate + L-Glutamate (R00986, EC 4.1.3.27). Catalysed by anthranilate synthase component I: HQ393_06440; anthranilate synthase component II: HQ393_02240, HQ393_06445.
(2) Anthranilate <=> N-(5-Phospho-D-ribosyl)anthranilate. N-(5-Phospho-D-ribosyl)anthranilate + Diphosphate <=> Anthranilate + 5-Phospho-alpha-D-ribose 1-diphosphate (R01073, EC 2.4.2.18). Catalysed by anthranilate phosphoribosyltransferase: trpD (HQ393_06450).
(3) N-(5-Phospho-D-ribosyl)anthranilate <=> 1-(2-Carboxyphenylamino)-1-deoxy-D-ribulose 5-phosphate (R03509, EC 5.3.1.24). Catalysed by phosphoribosylanthranilate isomerase: HQ393_05305.
(4) 1-(2-Carboxyphenylamino)-1-deoxy-D-ribulose 5-phosphate <=> Indoleglycerol phosphate. 1-(2-Carboxyphenylamino)-1-deoxy-D-ribulose 5-phosphate <=> Indoleglycerol phosphate + CO2 + H2O (R03508, EC 4.1.1.48). Catalysed by indole-3-glycerol phosphate synthase: trpC (HQ393_06460).
(5) Indoleglycerol phosphate <=> L-Tryptophan. L-Serine + Indoleglycerol phosphate <=> L-Tryptophan + D-Glyceraldehyde 3-phosphate + H2O (R02722, EC 4.2.1.20). Catalysed by tryptophan synthase alpha chain: HQ393_05295; tryptophan synthase beta chain: trpB (HQ393_05300).

Glyoxylate cycle (module M00012, complete in this genome):
(1) Acetyl-CoA + Oxaloacetate <=> Citrate. Reaction R00351 (gltA), as in step 1 of module M00009.
(2) Citrate <=> cis-Aconitate. Reaction R01325 (acnB), as in step 2 of module M00009.
(3) cis-Aconitate <=> Isocitrate. Reaction R01900 (acnB), as in step 2 of module M00009.
(4) Isocitrate <=> Glyoxylate. Isocitrate <=> Succinate + Glyoxylate (R00479, EC 4.1.3.1). Catalysed by isocitrate/methylisocitrate lyase: aceA (HQ393_00965).
(5) Acetyl-CoA + Glyoxylate <=> (S)-Malate. (S)-Malate + CoA <=> Acetyl-CoA + H2O + Glyoxylate (R00472, EC 2.3.3.9). Catalysed by malate synthase: HQ393_00960.
(6) (S)-Malate <=> Oxaloacetate. Reaction R00342 (HQ393_02955), as in step 10 of module M00009.

Threonine biosynthesis, aspartate => homoserine => threonine (module M00018, complete in this genome):
(1) L-Aspartate <=> 4-Phospho-L-aspartate. ATP + L-Aspartate <=> ADP + 4-Phospho-L-aspartate (R00480, EC 2.7.2.4). Catalysed by aspartate kinase: HQ393_00040.
(2) 4-Phospho-L-aspartate <=> L-Aspartate 4-semialdehyde. L-Aspartate 4-semialdehyde + Orthophosphate + NADP+ <=> 4-Phospho-L-aspartate + NADPH + H+ (R02291, EC 1.2.1.11). Catalysed by aspartate-semialdehyde dehydrogenase: asd (HQ393_01650), HQ393_03720.
(3) L-Aspartate 4-semialdehyde <=> L-Homoserine. L-Homoserine + NAD+ <=> L-Aspartate 4-semialdehyde + NADH + H+ (R01773, EC 1.1.1.3). Catalysed by homoserine dehydrogenase: HQ393_01285. Alternatively: L-Homoserine + NADP+ <=> L-Aspartate 4-semialdehyde + NADPH + H+ (R01775, EC 1.1.1.3). Catalysed by homoserine dehydrogenase: HQ393_01285.
(4) L-Homoserine <=> O-Phospho-L-homoserine. ATP + L-Homoserine <=> ADP + O-Phospho-L-homoserine (R01771, EC 2.7.1.39). Catalysed by homoserine kinase type II: HQ393_13915.
(5) O-Phospho-L-homoserine <=> L-Threonine. O-Phospho-L-homoserine + H2O <=> L-Threonine + Orthophosphate (R01466, EC 4.2.3.1). Catalysed by threonine synthase: HQ393_01280.

Pyrimidine deoxyribonucleotide biosynthesis, UDP => dTTP (module M00938, complete in this genome):
(1) UDP <=> dUDP. Reaction R02018 (HQ393_06790, HQ393_06775), as in step 7 of module M00053.
(2) dUDP <=> dUTP. Reaction R02331 (ndk), as in step 8 of module M00053.
(3) dUTP <=> dUMP. dUTP + H2O <=> dUMP + Diphosphate (R02100, EC 3.6.1.23). Catalysed by dUTP diphosphatase: dut (HQ393_02580).
(4) dUMP <=> dTMP. dUMP + 5,10-Methylenetetrahydrofolate <=> Dihydrofolate + dTMP (R02101, EC 2.1.1.45). Catalysed by thymidylate synthase: HQ393_02110.
(5) dTMP <=> dTDP. ATP + dTMP <=> ADP + dTDP (R02094, EC 2.7.4.9). Catalysed by dTMP kinase: HQ393_04010.
(6) dTDP <=> dTTP. ATP + dTDP <=> ADP + dTTP (R02093, EC 2.7.4.6). Catalysed by nucleoside-diphosphate kinase: ndk.

Guanine ribonucleotide biosynthesis, IMP => GDP,GTP (module M00050, complete in this genome):
(1) IMP <=> Xanthosine 5'-phosphate. IMP + NAD+ + H2O <=> Xanthosine 5'-phosphate + NADH + H+ (R01130, EC 1.1.1.205). Catalysed by IMP dehydrogenase: guaB (HQ393_07480).
(2) Xanthosine 5'-phosphate <=> GMP. ATP + Xanthosine 5'-phosphate + Ammonia <=> AMP + Diphosphate + GMP (R01230, EC 6.3.5.2). Catalysed by GMP synthase (glutamine-hydrolysing): guaA (HQ393_08260). Alternatively: ATP + Xanthosine 5'-phosphate + L-Glutamine + H2O <=> AMP + Diphosphate + GMP + L-Glutamate (R01231, EC 6.3.5.2). Catalysed by GMP synthase (glutamine-hydrolysing): guaA.
(3) GMP <=> GDP. ATP + GMP <=> ADP + GDP (R00332, EC 2.7.4.8). Catalysed by guanylate kinase: gmk (HQ393_00510).
(4) GDP <=> GTP. ATP + GDP <=> ADP + GTP (R00330, EC 2.7.4.6). Catalysed by nucleoside-diphosphate kinase: ndk.

Pyrimidine ribonucleotide biosynthesis, UMP => UDP/UTP,CDP/CTP (module M00052, complete in this genome):
(1) UMP <=> UDP. ATP + UMP <=> ADP + UDP (R00158, EC 2.7.4.22). Catalysed by uridylate kinase: HQ393_06240.
(2) UDP <=> UTP. ATP + UDP <=> ADP + UTP (R00156, EC 2.7.4.6). Catalysed by nucleoside-diphosphate kinase: ndk.
